Phenylalanine metabolism in an organism or community that the file does not name
Subsystem of Automatically generated from KEGG database (eljungqvist/eciGEL), a genome-scale metabolic model of an organism or community that the file does not name. It holds 6 reactions and 6 genes.

- H2O + D-Phenylalanine + Quinone => Ammonia + H+ + Phenylpyruvate + Hydroquinone (C15603) in the cytosol. D-phenylalanine:quinone oxidoreductase (deaminating) (EC 1.4.5.1), encoded by IB49_17395. KEGG R01374. Included by getKEGGModelForOrganism (using HMMs)
- 2-Oxoglutarate + D-Phenylalanine <=> Phenylpyruvate + D-Glutamate in the cytosol. D-Phenylalanine:2-oxoglutarate aminotransferase (EC 2.6.1.21), encoded by IB49_05190. KEGG R01582. Included by getKEGGModelForOrganism (using HMMs)
- H2O + Hippurate <=> Glycine + Benzoate in the cytosol. N-Benzoylglycine amidohydrolase (EC 3.5.1.32), encoded by IB49_08765. Rhea 10427; KEGG R01424. Included by getKEGGModelForOrganism (using HMMs)
- H2O + NADP+ + Phenylacetaldehyde => NADPH + 2 H+ + Phenylacetic acid in the cytosol. Aldehyde:NADP+ oxidoreductase (EC 1.2.1.5), encoded by IB49_05715. KEGG R02537. Included by getKEGGModelForOrganism (using HMMs)
- 2-(1,2-Epoxy-1,2-dihydrophenyl)acetyl-CoA <=> 2-Oxepin-2(3H)-ylideneacetyl-CoA in the cytosol. 2-(1,2-epoxy-1,2-dihydrophenyl)acetyl-CoA isomerase (EC 5.3.3.18), encoded by IB49_00345. KEGG R09837. Included by getKEGGModelForOrganism (using HMMs)
- CoA + 3-Oxo-5,6-dehydrosuberyl-CoA => Acetyl-CoA + 5-Carboxy-2-pentenoyl-CoA in the cytosol. 2,3-didehydroadipoyl-CoA:acetyl-CoA C-didehydroadipoyltransferase (double bond migration) (EC 2.3.1.223), encoded by IB49_00260 or IB49_00345. Rhea 34442; KEGG R09839. Included by getKEGGModelForOrganism (using HMMs)

Genes: IB49_17395, IB49_08765, IB49_05190, IB49_05715, IB49_00345, IB49_00260